Galactose metabolism in Bacteroidales bacterium UBA3681
Subsystem of 1950498.0 (lanl/friendlyNets), a genome-scale metabolic model of Bacteroidales bacterium UBA3681. It holds 7 reactions and 8 genes.
The model file names no subsystems; reactions are grouped by the subsystem or pathway that their identifiers have in BiGG, VMH, KEGG or MetaCyc, so a group may be only a fragment of its pathway.

1. ATP:D-tagatose-6-phosphate 1-phosphotransferase (rxn02314_c0), EC 2.7.1.11, 2.7.1.144, 2.7.1.56
   D-Tagatose 6-phosphate + ATP => D-Tagatose 1,6-biphosphate + ADP + H+  (cytosol)
   Genes: MDA3823722.1 or MDA3821417.1 or MDA3822058.1

2. UDPglucose 4-epimerase (rxn00214_c0), EC 5.1.3.2
   UDP-glucose <=> UDP-galactose  (cytosol)
   Genes: MDA3821081.1

3. a-galactosidase (stachyose) (rxn02596_c0), EC 3.2.1.22
   Stachyose + H2O => Galactose + Melitose  (cytosol)
   Genes: MDA3821156.1 or MDA3821347.1

4. melibiose galactohydrolase (rxn00817_c0), EC 3.2.1.22
   Melibiose + H2O <=> D-Glucose + Galactose  (cytosol)
   Genes: MDA3821156.1 or MDA3821347.1

5. ATP:D-galactose 1-phosphotransferase (rxn00808_c0), EC 2.7.1.6
   ATP + Galactose => D-Galactose 1-phosphate + ADP + H+  (cytosol)
   Genes: MDA3823677.1 or MDA3823333.1

6. Raffinose galactohydrolase (rxn00818_c0), EC 3.2.1.22
   Melitose + H2O => Sucrose + Galactose  (cytosol)
   Genes: MDA3821156.1 or MDA3821347.1

7. rxn03838 (rxn03838_c0), EC 3.2.1.22
   Manninotriose + H2O => Galactose + Melibiose  (cytosol)
   Genes: MDA3821156.1 or MDA3821347.1

Genes: MDA3823722.1, MDA3821417.1, MDA3822058.1, MDA3821081.1, MDA3821156.1, MDA3821347.1, MDA3823677.1, MDA3823333.1